A KEGG organism pathway
Organism: Chlamydia psittaci CP3 (Prokaryotes > Bacteria > Chlamydiota > Chlamydia)
Genes are placed on KEGG's reference pathway by orthology. The organism may not use every step.

Genes
mfd (B711_0995): transcription-repair coupling factor [K03723; EC 5.6.2.4]
uvrA (B711_0782): excinuclease ABC, [K03701]
uvrB (B711_1098): excinuclease ABC, [K03702]
uvrC (B711_0949): excinuclease ABC, [K03703]

The pathway described above: Nucleotide excision repair - Chlamydia psittaci CP3
KEGG pathway cpsc03420
Class: Genetic Information Processing > Replication and repair
